Propanoate metabolism - Shigella dysenteriae Sd197
KEGG pathway sdy00640
Organism: Shigella dysenteriae Sd197 (Prokaryotes > Bacteria > Enterobacteria > Shigella)
Projected from a reference pathway through KEGG orthologs, so not all of it need apply to this organism.
Class: Metabolism > Carbohydrate metabolism

## Reactions
* Propenoyl-CoA <=> 3-Hydroxypropionyl-CoA. 3-Hydroxypropionyl-CoA <=> Propenoyl-CoA + H2O (R03045, EC 4.2.1.17). Catalysed by 3-hydroxyacyl-CoA dehydrogenase / enoyl-CoA hydratase / 3-hydroxybutyryl-CoA epimerase: SDY_2542; 3-hydroxyacyl-CoA dehydrogenase / enoyl-CoA hydratase / 3-hydroxybutyryl-CoA epimerase / enoyl-CoA isomerase: fadB (SDY_3899).
* (Z)-But-2-ene-1,2,3-tricarboxylate <=> (2S,3R)-3-Hydroxybutane-1,2,3-tricarboxylate. (2S,3R)-3-Hydroxybutane-1,2,3-tricarboxylate <=> (Z)-But-2-ene-1,2,3-tricarboxylate + H2O (R04425, EC 4.2.1.99). Catalysed by aconitate hydratase 2 / 2-methylisocitrate dehydratase: acnB (SDY_0025).
* (2S,3R)-3-Hydroxybutane-1,2,3-tricarboxylate <=> Succinate. (2S,3R)-3-Hydroxybutane-1,2,3-tricarboxylate <=> Pyruvate + Succinate (R00409, EC 4.1.3.30). Catalysed by isocitrate/methylisocitrate lyase: aceA (SDY_4328).
* Propanoyl phosphate <=> Propanoyl-CoA. Propanoyl-CoA + Orthophosphate <=> Propanoyl phosphate + CoA (R00921, EC 2.3.1.8). Catalysed by phosphate acetyltransferase: pta (SDY_2493).
* 2-Oxobutanoate <=> Propanoyl-CoA. 2-Oxobutanoate + CoA <=> Propanoyl-CoA + Formate (R06987, EC 2.3.1.54). Catalysed by formate C-acetyltransferase: pflB (SDY_2358), tdcE (SDY_3306).
* Enzyme N6-(dihydrolipoyl)lysine => Enzyme N6-(lipoyl)lysine. Enzyme N6-(dihydrolipoyl)lysine + NAD+ <=> Enzyme N6-(lipoyl)lysine + NADH + H+ (R07618, EC 1.8.1.4). Catalysed by dihydrolipoyl dehydrogenase: lpdA (SDY_0146).
* Propanoate <=> Propanoyl phosphate. ATP + Propanoate <=> ADP + Propanoyl phosphate (R01353, EC 2.7.2.1, 2.7.2.15). Catalysed by acetate kinase: ackA (SDY_2492); propionate kinase: tdcD (SDY_3307).
* Propenoyl-CoA => Propanoyl-CoA. Propanoyl-CoA + NADP+ <=> Propenoyl-CoA + NADPH + H+ (R00919, EC 1.3.1.-). Catalysed by acrylyl-CoA reductase (NADPH): yhdH (SDY_3428).
* Acetyl-CoA => Malonyl-CoA. ATP + Acetyl-CoA + HCO3- <=> ADP + Orthophosphate + Malonyl-CoA (R00742, EC 6.4.1.2). Catalysed by acetyl-CoA carboxylase, biotin carboxylase subunit: accC (SDY_3433); acetyl-CoA carboxylase carboxyl transferase subunit alpha: accA (SDY_0201); acetyl-CoA carboxylase carboxyl transferase subunit beta: accD (SDY_2515); acetyl-CoA carboxylase biotin carboxyl carrier protein: accB (SDY_3432).
* Succinate <=> Succinyl-CoA. ATP + Succinate + CoA <=> ADP + Orthophosphate + Succinyl-CoA (R00405, EC 6.2.1.5). Catalysed by succinyl-CoA synthetase alpha subunit: sucD (SDY_0667); succinyl-CoA synthetase beta subunit: sucC (SDY_0666).
* Glycerone phosphate => Methylglyoxal. Glycerone phosphate <=> Methylglyoxal + Orthophosphate (R01016, EC 4.2.3.3). Catalysed by methylglyoxal synthase: mgsA (SDY_0938).
* Methylglyoxal => Hydroxyacetone. Methylglyoxal + NADPH + H+ <=> Hydroxyacetone + NADP+ (R02528, EC 1.1.1.-). Catalysed by NADP-dependent alcohol dehydrogenase: yqhD (SDY_3063).
* Hydroxyacetone => Propane-1,2-diol. Propane-1,2-diol + NAD+ <=> Hydroxyacetone + NADH + H+ (R10717, EC 1.1.1.6). Catalysed by glycerol dehydrogenase: gldA (SDY_3780).
* Propane-1,2-diol <=> (S)-Lactaldehyde. Propane-1,2-diol + NAD+ <=> (S)-Lactaldehyde + NADH + H+ (R02257, EC 1.1.1.77). Catalysed by lactaldehyde reductase: fucO (SDY_3016).
* (S)-Lactaldehyde <=> Methylglyoxal. (S)-Lactaldehyde + NAD+ <=> Methylglyoxal + NADH + H+ (R10715, EC 1.1.1.6). Catalysed by glycerol dehydrogenase: gldA.
